One subsystem of AGORA2 Burkholderia cenocepacia AU 1054, a genome-scale metabolic model of Burkholderia cenocepacia AU 1054, version 2.01: 30 reactions and 88 genes.

1. L-Citramalyl-CoA hydro-lyase
   (3S)-citramalyl-CoA(5-) ⇌ H2O + itaconyl-CoA(5-)  (cytosol)
   Genes: WP_011546137.1

2. aldehyde dehydrogenase (aminoacetaldehyde, nad[c]), EC 1.2.1.3
   Aminoacetaldehyde + H2O + NAD+ ⇌ Glycine + 2 H+ + NADH  (cytosol)
   Genes: WP_011549831.1 or BCEN_RS27985 or BCEN_RS08980 or BCEN_RS12230 or BCEN_RS27345 or BCEN_RS14570 or WP_011547692.1 or WP_011549275.1 or BCEN_RS32055 or BCEN_RS18465 or WP_011547470.1 or WP_006479522.1 or WP_011546925.1 or WP_011547122.1 or WP_011694006.1 or WP_011546996.1 or WP_011549094.1 or BLS50_RS12600 or WP_011545669.1 or WP_041489404.1 or WP_011549734.1 or BCEN_RS31845 or WP_011547360.1 or WP_011547430.1

3. Acetyl-CoA:carbon-dioxide ligase (ADP-forming), EC 6.4.1.2
   Acetyl-CoA + Carboxybiotin-carboxyl-carrier protein → Holocarboxylase (biotin covalent bound to Lys residue of apoC) + Malonyl-CoA  (cytosol)
   Genes: BCEN_RS29615 and BCEN_RS21860

4. Acyl-CoA hydrolase
   Acyl coenzyme A + H2O ⇌ R total + CoA + 2 H+  (cytosol)
   Genes: BCEN_RS10465 or BCEN_RS03010

5. (R)-Acetoin racemase
   (R)-Acetoin ⇌ (S)-Acetoin  (cytosol)
   Genes: BCEN_RS12810 or WP_011546529.1

6. 2-Oxogluterate synthase, EC 1.2.4.2, 1.8.1.4, 2.3.1.61
   CO2 + NADH + Succinyl-CoA → 2-Oxoglutarate + CoA + NAD+  (cytosol)
   Genes: BCEN_RS05060 or BCEN_RS05070 or BCEN_RS05065

7. alcohol dehydrogenase (glycerol), EC 1.1.1.1
   D-Glyceraldehyde + H+ + NADH ⇌ Glycerol + NAD+  (cytosol)
   Genes: WP_011548376.1 or BCEN_RS12390 or BCEN_RS21635 or BLS50_RS26490 or WP_011547847.1 or WP_011548054.1 or WP_011547460.1 or WP_011545730.1 or WP_011545036.1 or WP_011549019.1 or WP_011547691.1 or BCEN_RS19535 or WP_011545518.1 or WP_011547835.1 or BLS50_RS01690 or WP_011546140.1 or WP_011546997.1 or BCEN_RS07605

8. 2-Hydroxyethylenedicarboxylate hydro-lyase
   enol-Oxaloacetate ⇌ Acetylenedicarboxylate + H2O  (cytosol)
   Genes: WP_011545968.1 or WP_006476545.1

9. acetylenedicarboxylate carboxy-lyase (pyruvate-forming)
   Acetylenedicarboxylate + H2O + H+ ⇌ CO2 + Pyruvate  (cytosol)
   Genes: WP_006476545.1 or WP_011545968.1

10. 2-aceto-2-hydroxybutanoate synthase, EC 2.2.1.6
   2-Oxobutanoate + H+ + Pyruvate → (S)-2-Aceto-2-hydroxybutanoate + CO2  (cytosol)
   Genes: WP_011545714.1 or WP_011548230.1 or BLS50_RS13365

11. D-Lactate Dehydrogenase, EC 1.1.1.28
   D-lactate + NAD+ ⇌ H+ + NADH + Pyruvate  (cytosol)
   Genes: BCEN_RS01675 or BCEN_RS01675

12. pyruvaldehyde NAD oxidoreductase
   H2O + methylglyoxal + NAD+ ⇌ 2 H+ + NADH + Pyruvate  (cytosol)
   Genes: WP_011547927.1 or WP_011546879.1

13. pyruvate oxidase, EC 1.2.2.2
   H2O + Pyruvate + Ubiquinone-8 → Acetate + CO2 + Ubiquinol-8  (cytosol)
   Genes: BCEN_RS23750

14. acetate kinase, EC 2.7.2.1
   Acetate + ATP ⇌ Acetyl phosphate + ADP  (cytosol)
   Genes: BCEN_RS17415 or WP_011547280.1

15. acylphosphatase (2), EC 3.6.1.7
   Acetyl phosphate + H2O → Acetate + H+ + phosphate  (cytosol)
   Genes: BCEN_RS26230

16. phosphotransacetylase, EC 2.3.1.8
   Acetyl-CoA + phosphate ⇌ Acetyl phosphate + CoA  (cytosol)
   Genes: BCEN_RS17410 or WP_011547279.1

17. Lactaldehyde Dehydrogenase, EC 1.2.1.22
   H2O + (S)-lactaldehyde + NAD+ → 2 H+ + L-lactate + NADH  (cytosol)
   Genes: BCEN_RS15465

18. S lactate acetaldehyde lyase formate forming
   L-lactate → Acetaldehyde + Formate  (cytosol)
   Genes: BCEN_RS07635

19. L-Lactate dehydrogenase, irreversible
   2 Ferricytochrome c + L-lactate → 2 Ferrocytochrome C + 2 H+ + Pyruvate  (cytosol)
   Genes: BCEN_RS16620

20. L-Lactate dehydrogenase (ubiquinone), EC 1.1.2.3
   L-lactate + Ubiquinone-8 → Pyruvate + Ubiquinol-8  (cytosol)
   Genes: BCEN_RS16620

21. L-Lactate dehydrogenase (menaquinone), EC 1.1.2.3
   L-lactate + Menaquinone 8 → Menaquinol 8 + Pyruvate  (cytosol)
   Genes: BCEN_RS16620

22. Lactaldehyde Dehydrogenase, EC 1.2.1.23
   H2O + (R)-lactaldehyde + NAD+ → 2 H+ + D-lactate + NADH  (cytosol)
   Genes: WP_011546879.1 or WP_011547927.1

23. D-Lactate dehydrogenase irreversible, EC 1.1.2.4, 1.1.2.5
   2 Ferricytochrome c + D-lactate → 2 Ferrocytochrome C + 2 H+ + Pyruvate  (cytosol)
   Genes: BCEN_RS01675

24. D-lactate dehydrogenase, EC 1.1.2.4
   D-lactate + Ubiquinone-8 → Pyruvate + Ubiquinol-8  (cytosol)
   Genes: BCEN_RS01675

25. Malic Enzyme (NADP), EC 1.1.1.40
   L-malate + NADP+ → CO2 + NADPH + Pyruvate  (cytosol)
   Genes: BCEN_RS13930 or WP_023475566.1 or BCEN_RS00730

26. Methylglyoxal Synthase, EC 4.2.3.3
   Dihydroxyacetone phosphate → methylglyoxal + phosphate  (cytosol)
   Genes: BCEN_RS08350 or WP_011545840.1

27. Lactoylglutathione Lyase, EC 4.4.1.5
   Reduced glutathione + methylglyoxal → (R)-S-lactoylglutathionate(1-)  (cytosol)
   Genes: BLS50_RS26205 or gloA or WP_011545180.1 or WP_011545681.1 or BCEN_RS21965 or BCEN_RS10420 or WP_011549562.1 or WP_006498690.1

28. Hydroxyacylglutathione Hydrolase, EC 3.1.2.6
   H2O + (R)-S-lactoylglutathionate(1-) → Reduced glutathione + H+ + D-lactate  (cytosol)
   Genes: gloB or BCEN_RS03990

29. phosphoenolpyruvate carboxylase, EC 4.1.1.31
   CO2 + H2O + Phosphoenolpyruvate → H+ + Oxaloacetate + phosphate  (cytosol)
   Genes: (WP_011694359.1 or BCEN_RS09020) or BCEN_RS06785

30. Pyrophosphate:oxaloacetate carboxy-lyase (transphosphorylating)
   Oxaloacetate + Diphosphate → CO2 + Phosphoenolpyruvate + phosphate  (cytosol)
   Genes: WP_011544803.1

Subsystem: Pyruvate metabolism